De Novo Triacylglycerol Biosynthesis TG(14:0/18:3(9Z,12Z,15Z)/20:5(5Z,8Z,11Z,14Z,17Z)) (SMP0016785, PW017660)

Organism: Homo sapiens
Category: Metabolic

Summary:
A triglyceride (TG, triacylglycerol, TAG, or triacylglyceride) is an ester derived from glycerol and three fatty acids. Triglycerides are the main constituents of body fat in humans and other animals, as well as vegetable fat. They are also present in the blood to enable the bidirectional transference of adipose fat and blood glucose from the liver, and are a major component of human skin oils. (Wikipedia) De novo biosynthesis of triglycerides is also known as the phosphatidic acid pathway, and it is mainly associated with the liver and adipose tissue. All membrane-localized enzymes are coloured dark green in the image. First, dihydroxyacetone phosphate (or glycerone phosphate) from glycolysis is used by the cytosolic enzyme glycerol-3-phosphate dehydrogenase [NAD(+)] to synthesize sn-glycerol 3-phosphate. Second, the mitochondrial outer membrane enzyme glycerol-3-phosphate acyltransferase esterifies an acyl-group to the sn-1 position of sn-glycerol 3-phosphate to form 1-acyl-sn-glycerol 3-phosphate (lysophosphatidic acid or LPA). The next three steps are localized to the endoplasmic reticulum membrane. The enzyme 1-acyl-sn-glycerol-3-phosphate acyltransferase converts LPA into phosphatidic acid (1,2-diacyl-sn-glycerol 3-phosphate) by esterifying an acyl-group to the sn-2 position of the glycerol backbone. Next, magnesium-dependent phosphatidate phosphatase catalyzes the conversion of phosphatidic acid into diacylglycerol. Last, the enzyme diacylglycerol O-acyltransferase synthesizes triacylglycerol from diacylglycerol and a fatty acyl-CoA.

Steps:
1. NADH + Dihydroxyacetone phosphate + Hydrogen Ion => NAD + Glycerol 3-phosphate; enzyme: Glycerol-3-phosphate dehydrogenase [NAD(+)], cytoplasmic (GPD1)
2. Tetradecanoyl-CoA + Glycerol 3-phosphate => Coenzyme A + LPA(14:0/0:0); enzyme: Glycerol-3-phosphate acyltransferase 1, mitochondrial (GPAM)
3. alpha-Linolenoyl-CoA + LPA(14:0/0:0) => Coenzyme A + PA(14:0/18:3(9Z,12Z,15Z)); enzyme: 1-acyl-sn-glycerol-3-phosphate acyltransferase alpha (AGPAT1)
4. Water + PA(14:0/18:3(9Z,12Z,15Z)) => DG(14:0/18:3(9Z,12Z,15Z)/0:0) + Phosphate; enzyme: Phosphatidate phosphatase LPIN1 (LPIN1)
5. DG(14:0/18:3(9Z,12Z,15Z)/0:0) + Eicosapentaenoyl-CoA => Coenzyme A + TG(14:0/18:3(9Z,12Z,15Z)/20:5(5Z,8Z,11Z,14Z,17Z)); enzyme: Diacylglycerol O-acyltransferase 1 (DGAT1)

Linked pathways:
Glycolysis via Dihydroxyacetone phosphate

Proteins:
Glycerol-3-phosphate acyltransferase 1, mitochondrial (GPAM, Q9HCL2); Glycerol-3-phosphate dehydrogenase [NAD(+)], cytoplasmic (GPD1, P21695); 1-acyl-sn-glycerol-3-phosphate acyltransferase alpha (AGPAT1, Q99943); Diacylglycerol O-acyltransferase 1 (DGAT1, O75907); Phosphatidate phosphatase LPIN1 (LPIN1, Q14693)

Metabolites:
Coenzyme A; DG(14:0/18:3(9Z,12Z,15Z)/0:0); Dihydroxyacetone phosphate; Eicosapentaenoyl-CoA; Glycerol 3-phosphate; Hydrogen Ion; LPA(14:0/0:0); NAD; NADH; PA(14:0/18:3(9Z,12Z,15Z)); Phosphate; TG(14:0/18:3(9Z,12Z,15Z)/20:5(5Z,8Z,11Z,14Z,17Z)); Tetradecanoyl-CoA; Water; alpha-Linolenoyl-CoA

References:
PMID 18238778, PMID 21873652, PMID 16214399, PMID 8944226, PMID 24549054, PMID 7772607, PMID 14702039, PMID 17974005